Pathway: Biosynthesis of cofactors - Enterobacteriaceae bacterium FGI 57 (part 1 of 2)
KEGG pathway ebf01240
Organism: Enterobacteriaceae bacterium FGI 57 (Prokaryotes > Bacteria > Enterobacteria > unclassified Enterobacteriaceae)
The steps and any description are KEGG's general ones. This genome's genes are matched to them by orthology.
Class: Pathway map

[Heme biosynthesis, plants and bacteria, glutamate => heme (module M00121, complete in this genome)]
Step 1: L-Glutamate => L-Glutamyl-tRNA(Glu). tRNA(Glu) + L-Glutamate + ATP <=> L-Glutamyl-tRNA(Glu) + Diphosphate + AMP (R05578, EC 6.1.1.17). Catalysed by glutamyl-tRNA synthetase: D782_1253.
Step 2: L-Glutamyl-tRNA(Glu) => (S)-4-Amino-5-oxopentanoate. L-Glutamyl-tRNA(Glu) + NADPH + H+ <=> (S)-4-Amino-5-oxopentanoate + tRNA(Glu) + NADP+ (R04109, EC 1.2.1.70). Catalysed by glutamyl-tRNA reductase: D782_1881.
Step 3: (S)-4-Amino-5-oxopentanoate => 5-Aminolevulinate. 5-Aminolevulinate <=> (S)-4-Amino-5-oxopentanoate (R02272, EC 5.4.3.8). Catalysed by glutamate-1-semialdehyde 2,1-aminomutase: D782_3717.
Step 4: 5-Aminolevulinate => Porphobilinogen. 2 5-Aminolevulinate <=> Porphobilinogen + 2 H2O (R00036, EC 4.2.1.24). Catalysed by porphobilinogen synthase: D782_3490.
Step 5: Porphobilinogen => Hydroxymethylbilane. 4 Porphobilinogen + H2O <=> Hydroxymethylbilane + 4 Ammonia (R00084, EC 2.5.1.61). Catalysed by hydroxymethylbilane synthase: D782_4346.
Step 6: Hydroxymethylbilane => Uroporphyrinogen III. Hydroxymethylbilane <=> Uroporphyrinogen III + H2O (R03165, EC 4.2.1.75). Catalysed by uroporphyrinogen-III synthase: D782_4347.
Step 7: Uroporphyrinogen III => Coproporphyrinogen III. Uroporphyrinogen III <=> Coproporphyrinogen III + 4 CO2 (R03197, EC 4.1.1.37). Catalysed by uroporphyrinogen decarboxylase: D782_4272.
Step 8: Coproporphyrinogen III => Protoporphyrinogen IX. Coproporphyrinogen III + Oxygen <=> Protoporphyrinogen IX + 2 CO2 + 2 H2O (R03220, EC 1.3.3.3). Catalysed by coproporphyrinogen III oxidase: D782_1218. Alternatively: Coproporphyrinogen III + 2 S-Adenosyl-L-methionine <=> Protoporphyrinogen IX + 2 CO2 + 2 L-Methionine + 2 5'-Deoxyadenosine (R06895, EC 1.3.98.3). Catalysed by oxygen-independent coproporphyrinogen III oxidase: D782_4488.
Step 9: Protoporphyrinogen IX => Protoporphyrin. Protoporphyrinogen IX + 3 Quinone <=> Protoporphyrin + 3 Hydroquinone (R09489, EC 1.3.5.3). Catalysed by menaquinone-dependent protoporphyrinogen oxidase: D782_4305.
Step 10: Protoporphyrin => Heme. Protoporphyrin + Fe2+ <=> Heme + 2 H+ (R00310, EC 4.98.1.1). Catalysed by protoporphyrin/coproporphyrin ferrochelatase: D782_3348.

[Cobalamin biosynthesis, cobyrinate a,c-diamide => cobalamin (module M00122, complete in this genome)]
Step 1: Cob(II)yrinate a,c diamide => Adenosyl cobyrinate a,c diamide. 2 ATP + 2 Cob(II)yrinate a,c diamide + [Reduced NADPH---hemoprotein reductase] <=> 2 Triphosphate + 2 Adenosyl cobyrinate a,c diamide + [Oxidized NADPH---hemoprotein reductase] (R12184, EC 2.5.1.17). Catalysed by cob(I)alamin adenosyltransferase: D782_2437.
Step 2: Adenosyl cobyrinate a,c diamide => Adenosyl cobyrinate hexaamide. Adenosyl cobyrinate a,c diamide + 4 L-Glutamine + 4 ATP + 4 H2O <=> Adenosyl cobyrinate hexaamide + 4 L-Glutamate + 4 Orthophosphate + 4 ADP (R05225, EC 6.3.5.10). Catalysed by adenosylcobyric acid synthase: D782_1636.
Step 3: Adenosyl cobyrinate hexaamide => Adenosyl cobinamide. ATP + Adenosyl cobyrinate hexaamide + (R)-1-Aminopropan-2-ol <=> ADP + Orthophosphate + Adenosyl cobinamide (R07302, EC 6.3.1.10). Catalysed by adenosylcobinamide-phosphate synthase: D782_1621.
Step 4: Adenosyl cobinamide => Adenosyl cobinamide phosphate. Adenosyl cobinamide + ATP <=> Adenosyl cobinamide phosphate + ADP (R05221, EC 2.7.1.156). Catalysed by adenosylcobinamide kinase / adenosylcobinamide-phosphate guanylyltransferase: D782_1637. Alternatively: Adenosyl cobinamide + GTP <=> Adenosyl cobinamide phosphate + GDP (R06558, EC 2.7.1.156). Catalysed by adenosylcobinamide kinase / adenosylcobinamide-phosphate guanylyltransferase: D782_1637.
Alternative to steps 3-4: Adenosyl cobyrinate hexaamide => Adenosyl cobinamide phosphate. Adenosyl cobyrinate hexaamide + D-1-Aminopropan-2-ol O-phosphate + ATP <=> Adenosyl cobinamide phosphate + ADP + Orthophosphate (R06529, EC 6.3.1.10). Catalysed by adenosylcobinamide-phosphate synthase: D782_1621.
Step 5: Adenosyl cobinamide phosphate => Adenosine-GDP-cobinamide. Adenosyl cobinamide phosphate + GTP <=> Adenosine-GDP-cobinamide + Diphosphate (R05222, EC 2.7.7.62). Catalysed by adenosylcobinamide kinase / adenosylcobinamide-phosphate guanylyltransferase: D782_1637.
Step 6: New starting compound: Dimethylbenzimidazole => N1-(5-Phospho-alpha-D-ribosyl)-5,6-dimethylbenzimidazole. Nicotinate D-ribonucleotide + Dimethylbenzimidazole <=> Nicotinate + N1-(5-Phospho-alpha-D-ribosyl)-5,6-dimethylbenzimidazole + H+ (R04148, EC 2.4.2.21). Catalysed by nicotinate-nucleotide--dimethylbenzimidazole phosphoribosyltransferase: D782_1639.
Step 7: N1-(5-Phospho-alpha-D-ribosyl)-5,6-dimethylbenzimidazole => alpha-Ribazole. N1-(5-Phospho-alpha-D-ribosyl)-5,6-dimethylbenzimidazole + H2O <=> alpha-Ribazole + Orthophosphate (R04594, EC 3.1.3.73). Catalysed by alpha-ribazole phosphatase: D782_3203.
Step 8: Adenosine-GDP-cobinamide + alpha-Ribazole => Cobamide coenzyme. Cobamide coenzyme + GMP <=> Adenosine-GDP-cobinamide + alpha-Ribazole (R05223, EC 2.7.8.26). Catalysed by adenosylcobinamide-GDP ribazoletransferase: D782_1638.

[Pimeloyl-ACP biosynthesis, BioC-BioH pathway, malonyl-ACP => pimeloyl-ACP (module M00572, complete in this genome)]
Step 1: Malonyl-[acyl-carrier protein] => Malonyl-[acp] methyl ester. S-Adenosyl-L-methionine + Malonyl-[acyl-carrier protein] <=> S-Adenosyl-L-homocysteine + Malonyl-[acp] methyl ester (R09543, EC 2.1.1.197). Catalysed by malonyl-CoA O-methyltransferase: D782_3073.
Step 2: Malonyl-[acp] methyl ester => 3-Ketoglutaryl-[acp] methyl ester. Malonyl-[acp] methyl ester + Malonyl-[acyl-carrier protein] <=> 3-Ketoglutaryl-[acp] methyl ester + CO2 + Acyl-carrier protein (R10115, EC 2.3.1.179, 2.3.1.41). Catalysed by 3-oxoacyl-[acyl-carrier-protein] synthase I: D782_0842, D782_1337; 3-oxoacyl-[acyl-carrier-protein] synthase II: D782_0839, D782_2649, D782_3995.
Step 3: 3-Ketoglutaryl-[acp] methyl ester => 3-Hydroxyglutaryl-[acp] methyl ester. 3-Ketoglutaryl-[acp] methyl ester + NADPH + H+ <=> 3-Hydroxyglutaryl-[acp] methyl ester + NADP+ (R10116, EC 1.1.1.100). Catalysed by 3-oxoacyl-[acyl-carrier protein] reductase: D782_0840, D782_1273, D782_1284, D782_1308, D782_2651, D782_3530, D782_3998.
Step 4: 3-Hydroxyglutaryl-[acp] methyl ester => Enoylglutaryl-[acp] methyl ester. 3-Hydroxyglutaryl-[acp] methyl ester <=> Enoylglutaryl-[acp] methyl ester + H2O (R10117, EC 4.2.1.59). Catalysed by 3-hydroxyacyl-[acyl-carrier-protein] dehydratase: D782_3691.
Step 5: Enoylglutaryl-[acp] methyl ester => Glutaryl-[acp] methyl ester. Enoylglutaryl-[acp] methyl ester + NADPH + H+ <=> Glutaryl-[acp] methyl ester + NADP+ (R10118, EC 1.3.1.10). Catalysed by enoyl-[acyl-carrier protein] reductase I: D782_2413.
Step 6: Glutaryl-[acp] methyl ester => 3-Ketopimeloyl-[acp] methyl ester. Glutaryl-[acp] methyl ester + Malonyl-[acyl-carrier protein] <=> 3-Ketopimeloyl-[acp] methyl ester + CO2 + Acyl-carrier protein (R10119, EC 2.3.1.179, 2.3.1.41). Catalysed by 3-oxoacyl-[acyl-carrier-protein] synthase I: D782_0842, D782_1337; 3-oxoacyl-[acyl-carrier-protein] synthase II: D782_0839, D782_2649, D782_3995.
Step 7: 3-Ketopimeloyl-[acp] methyl ester => 3-Hydroxypimeloyl-[acp] methyl ester. 3-Ketopimeloyl-[acp] methyl ester + NADPH + H+ <=> 3-Hydroxypimeloyl-[acp] methyl ester + NADP+ (R10120, EC 1.1.1.100). Catalysed by 3-oxoacyl-[acyl-carrier protein] reductase: D782_0840, D782_1273, D782_1284, D782_1308, D782_2651, D782_3530, D782_3998.
Step 8: 3-Hydroxypimeloyl-[acp] methyl ester => Enoylpimeloyl-[acp] methyl ester. 3-Hydroxypimeloyl-[acp] methyl ester <=> Enoylpimeloyl-[acp] methyl ester + H2O (R10121, EC 4.2.1.59). Catalysed by 3-hydroxyacyl-[acyl-carrier-protein] dehydratase: D782_3691.
Step 9: Enoylpimeloyl-[acp] methyl ester => Pimeloyl-[acyl-carrier protein] methyl ester. Enoylpimeloyl-[acp] methyl ester + NADPH + H+ <=> Pimeloyl-[acyl-carrier protein] methyl ester + NADP+ (R10122, EC 1.3.1.10). Catalysed by enoyl-[acyl-carrier protein] reductase I: D782_2413.
Step 10: Pimeloyl-[acyl-carrier protein] methyl ester => Pimeloyl-[acyl-carrier protein]. Pimeloyl-[acyl-carrier protein] methyl ester + H2O <=> Pimeloyl-[acyl-carrier protein] + Methanol (R09725, EC 3.1.1.85). Catalysed by pimeloyl-[acyl-carrier protein] methyl ester esterase: D782_0303.

[Riboflavin biosynthesis, plants and bacteria, GTP => riboflavin/FMN/FAD (module M00125, complete in this genome)]
Step 1: GTP => 2,5-Diamino-6-(5-phospho-D-ribosylamino)pyrimidin-4(3H)-one. GTP + 4 H2O <=> Formate + 2,5-Diamino-6-(5-phospho-D-ribosylamino)pyrimidin-4(3H)-one + 2 Orthophosphate (R00425, EC 3.5.4.25). Catalysed by GTP cyclohydrolase II: D782_2424.
Step 2: 2,5-Diamino-6-(5-phospho-D-ribosylamino)pyrimidin-4(3H)-one => 5-Amino-6-(5'-phosphoribosylamino)uracil. 2,5-Diamino-6-(5-phospho-D-ribosylamino)pyrimidin-4(3H)-one + H2O <=> 5-Amino-6-(5'-phosphoribosylamino)uracil + Ammonia (R03459, EC 3.5.4.26). Catalysed by diaminohydroxyphosphoribosylaminopyrimidine deaminase / 5-amino-6-(5-phosphoribosylamino)uracil reductase: D782_3441.
Step 3: 5-Amino-6-(5'-phosphoribosylamino)uracil => 5-Amino-6-(5'-phospho-D-ribitylamino)uracil. 5-Amino-6-(5'-phospho-D-ribitylamino)uracil + NADP+ <=> 5-Amino-6-(5'-phosphoribosylamino)uracil + NADPH + H+ (R03458, EC 1.1.1.193). Catalysed by diaminohydroxyphosphoribosylaminopyrimidine deaminase / 5-amino-6-(5-phosphoribosylamino)uracil reductase: D782_3441.
Step 4: 5-Amino-6-(5'-phospho-D-ribitylamino)uracil => 5-Amino-6-(1-D-ribitylamino)uracil. 5-Amino-6-(5'-phospho-D-ribitylamino)uracil + H2O <=> 5-Amino-6-(1-D-ribitylamino)uracil + Orthophosphate (R07280, EC 3.1.3.104). Catalysed by FMN hydrolase / 5-amino-6-(5-phospho-D-ribitylamino)uracil phosphatase: D782_2968; FMN hydrolase / 5-amino-6-(5-phospho-D-ribitylamino)uracil phosphatase: D782_4338.
Step 5: New starting compound: D-Ribulose 5-phosphate => L-3,4-Dihydroxybutan-2-one 4-phosphate. D-Ribulose 5-phosphate <=> L-3,4-Dihydroxybutan-2-one 4-phosphate + Formate (R07281, EC 4.1.99.12). Catalysed by 3,4-dihydroxy 2-butanone 4-phosphate synthase: D782_0640.
Step 6: 5-Amino-6-(1-D-ribitylamino)uracil + L-3,4-Dihydroxybutan-2-one 4-phosphate => 6,7-Dimethyl-8-(D-ribityl)lumazine. 5-Amino-6-(1-D-ribitylamino)uracil + L-3,4-Dihydroxybutan-2-one 4-phosphate <=> 6,7-Dimethyl-8-(D-ribityl)lumazine + 2 H2O + Orthophosphate (R04457, EC 2.5.1.78). Catalysed by 6,7-dimethyl-8-ribityllumazine synthase: D782_3440.
Step 7: 6,7-Dimethyl-8-(D-ribityl)lumazine => Riboflavin. 2 6,7-Dimethyl-8-(D-ribityl)lumazine <=> Riboflavin + 5-Amino-6-(1-D-ribitylamino)uracil (R00066, EC 2.5.1.9). Catalysed by riboflavin synthase: D782_2016.
Step 8: Riboflavin => FMN. ATP + Riboflavin <=> ADP + FMN (R00549, EC 2.7.1.26). Catalysed by riboflavin kinase / FMN adenylyltransferase: riboflavin kinase (D782_3844).
Step 9: FMN => FAD. ATP + FMN <=> Diphosphate + FAD (R00161, EC 2.7.7.2). Catalysed by riboflavin kinase / FMN adenylyltransferase: riboflavin kinase.

[Menaquinone biosynthesis, chorismate (+ polyprenyl-PP) => menaquinol (module M00116, complete in this genome)]
Step 1: Chorismate <=> Isochorismate (R01717, EC 5.4.4.2). Catalysed by menaquinone-specific isochorismate synthase: D782_1399.
Step 2: Isochorismate => 2-Succinyl-5-enolpyruvyl-6-hydroxy-3-cyclohexene-1-carboxylate. Isochorismate + 2-Oxoglutarate <=> 2-Succinyl-5-enolpyruvyl-6-hydroxy-3-cyclohexene-1-carboxylate + CO2 (R08165, EC 2.2.1.9). Catalysed by 2-succinyl-5-enolpyruvyl-6-hydroxy-3-cyclohexene-1-carboxylate synthase: D782_1400.
Step 3: 2-Succinyl-5-enolpyruvyl-6-hydroxy-3-cyclohexene-1-carboxylate => (1R,6R)-6-Hydroxy-2-succinylcyclohexa-2,4-diene-1-carboxylate. 2-Succinyl-5-enolpyruvyl-6-hydroxy-3-cyclohexene-1-carboxylate <=> (1R,6R)-6-Hydroxy-2-succinylcyclohexa-2,4-diene-1-carboxylate + Pyruvate (R08166, EC 4.2.99.20). Catalysed by 2-succinyl-6-hydroxy-2,4-cyclohexadiene-1-carboxylate synthase: D782_1401.
Step 4: (1R,6R)-6-Hydroxy-2-succinylcyclohexa-2,4-diene-1-carboxylate => 2-Succinylbenzoate. 2-Succinylbenzoate + H2O <=> (1R,6R)-6-Hydroxy-2-succinylcyclohexa-2,4-diene-1-carboxylate (R04031, EC 4.2.1.113). Catalysed by o-succinylbenzoate synthase: D782_1403.
Step 5: 2-Succinylbenzoate => 2-Succinylbenzoyl-CoA. ATP + 2-Succinylbenzoate + CoA <=> AMP + Diphosphate + 2-Succinylbenzoyl-CoA (R04030, EC 6.2.1.26). Catalysed by o-succinylbenzoate---CoA ligase: D782_1404.
Step 6: 2-Succinylbenzoyl-CoA => 1,4-Dihydroxy-2-naphthoyl-CoA. 2-Succinylbenzoyl-CoA <=> 1,4-Dihydroxy-2-naphthoyl-CoA + H2O (R07263, EC 4.1.3.36). Catalysed by naphthoate synthase: D782_1402.
Step 7: 1,4-Dihydroxy-2-naphthoyl-CoA => 1,4-Dihydroxy-2-naphthoate. 1,4-Dihydroxy-2-naphthoyl-CoA + H2O <=> 1,4-Dihydroxy-2-naphthoate + CoA (R07262, EC 3.1.2.28). Catalysed by 1,4-dihydroxy-2-naphthoyl-CoA hydrolase: D782_1960.
Step 8: 1,4-Dihydroxy-2-naphthoate + all-trans-Polyprenyl diphosphate => Demethylmenaquinol. all-trans-Polyprenyl diphosphate + 1,4-Dihydroxy-2-naphthoate <=> Demethylmenaquinol + Diphosphate + CO2 (R10757, EC 2.5.1.74). Catalysed by 1,4-dihydroxy-2-naphthoate polyprenyltransferase: D782_4430.
Step 9: Demethylmenaquinol => Menaquinol. Demethylmenaquinol + S-Adenosyl-L-methionine <=> Menaquinol + S-Adenosyl-L-homocysteine (R09736, EC 2.1.1.163). Catalysed by demethylmenaquinone methyltransferase / 2-methoxy-6-polyprenyl-1,4-benzoquinol methylase: D782_4320.

[Ubiquinone biosynthesis, prokaryotes, chorismate (+ polyprenyl-PP) => ubiquinol (module M00117, complete in this genome)]
Step 1: Chorismate <=> 4-Hydroxybenzoate. 4-Hydroxybenzoate + Pyruvate <=> Chorismate (R01302, EC 4.1.3.40). Catalysed by chorismate lyase: D782_4226.
Step 2: 4-Hydroxybenzoate + all-trans-Polyprenyl diphosphate => 4-Hydroxy-3-polyprenylbenzoate. all-trans-Polyprenyl diphosphate + 4-Hydroxybenzoate <=> 4-Hydroxy-3-polyprenylbenzoate + Diphosphate (R05000, EC 2.5.1.39). Catalysed by 4-hydroxybenzoate polyprenyltransferase: D782_4225.
Step 3: 4-Hydroxy-3-polyprenylbenzoate => 2-Polyprenylphenol. 2-Polyprenylphenol + CO2 <=> 4-Hydroxy-3-polyprenylbenzoate (R04985, EC 4.1.1.98). Catalysed by 4-hydroxy-3-polyprenylbenzoate decarboxylase: D782_4312; flavin prenyltransferase: D782_0826, D782_0957, D782_1360.
Step 4: 2-Polyprenylphenol => 2-Polyprenyl-6-hydroxyphenol. 2-Polyprenylphenol + NADPH + H+ + Oxygen <=> 2-Polyprenyl-6-hydroxyphenol + NADP+ + H2O (R08768, EC 1.14.13.240). Catalysed by 2-polyprenylphenol 6-hydroxylase: D782_0805.
Step 5: 2-Polyprenyl-6-hydroxyphenol => 2-Polyprenyl-6-methoxyphenol. 2-Polyprenyl-6-hydroxyphenol + S-Adenosyl-L-methionine <=> 2-Polyprenyl-6-methoxyphenol + S-Adenosyl-L-homocysteine (R08769, EC 2.1.1.222). Catalysed by 2-polyprenyl-6-hydroxyphenyl methylase / 3-demethylubiquinone-9 3-methyltransferase: D782_1417.
Step 6: 2-Polyprenyl-6-methoxyphenol => 2-Methoxy-6-all-trans-polyprenyl-1,4-benzoquinol. 2-Polyprenyl-6-methoxyphenol + Oxygen <=> 2-Methoxy-6-all-trans-polyprenyl-1,4-benzoquinol + H2O (R12658, EC 1.14.13.-). Catalysed by 2-octaprenyl-6-methoxyphenol hydroxylase: D782_0804.
Step 7: 2-Methoxy-6-all-trans-polyprenyl-1,4-benzoquinol => 5-Methoxy-2-methyl-3-(all-trans-polyprenyl)benzene-1,4-diol. S-Adenosyl-L-methionine + 2-Methoxy-6-all-trans-polyprenyl-1,4-benzoquinol <=> S-Adenosyl-L-homocysteine + 5-Methoxy-2-methyl-3-(all-trans-polyprenyl)benzene-1,4-diol (R09737, EC 2.1.1.201). Catalysed by demethylmenaquinone methyltransferase / 2-methoxy-6-polyprenyl-1,4-benzoquinol methylase: D782_4320.
Step 8: 5-Methoxy-2-methyl-3-(all-trans-polyprenyl)benzene-1,4-diol => 3-Demethylubiquinol. 5-Methoxy-2-methyl-3-(all-trans-polyprenyl)benzene-1,4-diol + Reduced acceptor + Oxygen <=> 3-Demethylubiquinol + Acceptor + H2O (R12067, EC 1.14.99.60). Catalysed by 3-demethoxyubiquinol 3-hydroxylase: D782_3185.
Step 9: 3-Demethylubiquinol => Ubiquinol. S-Adenosyl-L-methionine + 3-Demethylubiquinol <=> S-Adenosyl-L-homocysteine + Ubiquinol (R12657, EC 2.1.1.64). Catalysed by 2-polyprenyl-6-hydroxyphenyl methylase / 3-demethylubiquinone-9 3-methyltransferase: D782_1417.

[Tetrahydrofolate biosynthesis, GTP => THF (module M00126, complete in this genome)]
Step 1: GTP => Formamidopyrimidine nucleoside triphosphate. GTP + H2O <=> Formamidopyrimidine nucleoside triphosphate (R00428, EC 3.5.4.16). Catalysed by GTP cyclohydrolase IA: D782_1468.
Step 2: Formamidopyrimidine nucleoside triphosphate => 2,5-Diaminopyrimidine nucleoside triphosphate. Formamidopyrimidine nucleoside triphosphate + H2O <=> 2,5-Diaminopyrimidine nucleoside triphosphate + Formate (R05046, EC 3.5.4.16). Catalysed by GTP cyclohydrolase IA: D782_1468.
Step 3: 2,5-Diaminopyrimidine nucleoside triphosphate <=> 2,5-Diamino-6-(5'-triphosphoryl-3',4'-trihydroxy-2'-oxopentyl)-amino-4-oxopyrimidine (R05048, EC 3.5.4.16). Catalysed by GTP cyclohydrolase IA: D782_1468.
Step 4: 2,5-Diamino-6-(5'-triphosphoryl-3',4'-trihydroxy-2'-oxopentyl)-amino-4-oxopyrimidine => 7,8-Dihydroneopterin 3'-triphosphate. 7,8-Dihydroneopterin 3'-triphosphate + H2O <=> 2,5-Diamino-6-(5'-triphosphoryl-3',4'-trihydroxy-2'-oxopentyl)-amino-4-oxopyrimidine (R04639, EC 3.5.4.16). Catalysed by GTP cyclohydrolase IA: D782_1468.
Step 5: 7,8-Dihydroneopterin 3'-triphosphate => Dihydroneopterin phosphate. 7,8-Dihydroneopterin 3'-triphosphate + H2O <=> Dihydroneopterin phosphate + Diphosphate (R04638, EC 3.6.1.67). Catalysed by dihydroneopterin triphosphate diphosphatase: D782_1770.
Step 6: Dihydroneopterin phosphate => 7,8-Dihydroneopterin. Reaction R04621. No gene is listed for this step.
Alternative to steps 5-6: 7,8-Dihydroneopterin 3'-triphosphate => 7,8-Dihydroneopterin. 7,8-Dihydroneopterin 3'-triphosphate + 3 H2O <=> 7,8-Dihydroneopterin + 3 Orthophosphate (R04620, EC 3.1.3.1). Catalysed by alkaline phosphatase: D782_3476.
Step 7: 7,8-Dihydroneopterin => 6-(Hydroxymethyl)-7,8-dihydropterin. 7,8-Dihydroneopterin <=> Glycolaldehyde + 6-(Hydroxymethyl)-7,8-dihydropterin (R03504, EC 4.1.2.25). Catalysed by 7,8-dihydroneopterin aldolase/epimerase/oxygenase: D782_0631.
Step 8: 6-(Hydroxymethyl)-7,8-dihydropterin => 6-Hydroxymethyl-7,8-dihydropterin diphosphate. ATP + 6-(Hydroxymethyl)-7,8-dihydropterin <=> AMP + 6-Hydroxymethyl-7,8-dihydropterin diphosphate (R03503, EC 2.7.6.3). Catalysed by 2-amino-4-hydroxy-6-hydroxymethyldihydropteridine diphosphokinase: D782_3729.
Step 9: From the product of step 7: 6-(Hydroxymethyl)-7,8-dihydropterin => Dihydropteroate. 6-(Hydroxymethyl)-7,8-dihydropterin + 4-Aminobenzoate <=> Dihydropteroate + H2O (R03066, EC 2.5.1.15). Catalysed by dihydropteroate synthase: D782_0518.
Step 10: From the product of step 8: 6-Hydroxymethyl-7,8-dihydropterin diphosphate => Dihydropteroate. 6-Hydroxymethyl-7,8-dihydropterin diphosphate + 4-Aminobenzoate <=> Diphosphate + Dihydropteroate (R03067, EC 2.5.1.15). Catalysed by dihydropteroate synthase: D782_0518.
Step 11: Dihydropteroate => Dihydrofolate. ATP + Dihydropteroate + L-Glutamate <=> ADP + Orthophosphate + Dihydrofolate (R02237, EC 6.3.2.12, 6.3.2.17). Catalysed by dihydrofolate synthase / folylpolyglutamate synthase: D782_1348.
Step 12: Dihydrofolate <=> Tetrahydrofolate. Tetrahydrofolate + NAD+ <=> Dihydrofolate + NADH + H+ (R00936, EC 1.5.1.3). Catalysed by dihydrofolate reductase: D782_3820. Alternatively: Tetrahydrofolate + NADP+ <=> Dihydrofolate + NADPH + H+ (R00939, EC 1.5.1.3). Catalysed by dihydrofolate reductase: D782_3820.

[Thiamine biosynthesis, prokaryotes, AIR (+ DXP/tyrosine) => TMP/TPP (module M00127, complete in this genome)]
Step 1: Sulfur-carrier protein => Adenylyl-[sulfur-carrier protein]. Sulfur-carrier protein + ATP <=> Adenylyl-[sulfur-carrier protein] + Diphosphate (R07459, EC 2.7.7.73). Catalysed by sulfur carrier protein ThiS adenylyltransferase: D782_4277.
Step 2: Adenylyl-[sulfur-carrier protein] => Thiocarboxy-[sulfur-carrier protein]. [Enzyme]-S-sulfanylcysteine + Adenylyl-[sulfur-carrier protein] + Reduced acceptor <=> AMP + Thiocarboxy-[sulfur-carrier protein] + [Enzyme]-cysteine + Acceptor (R07461, EC 2.8.1.4). Catalysed by tRNA uracil 4-sulfurtransferase: D782_3432.
Step 3: New starting compound: L-Tyrosine => Iminoglycine. L-Tyrosine + S-Adenosyl-L-methionine + Reduced acceptor <=> Iminoglycine + 4-Cresol + 5'-Deoxyadenosine + L-Methionine + Acceptor (R10246, EC 4.1.99.19). Catalysed by 2-iminoacetate synthase: D782_4280.
Step 4: 1-Deoxy-D-xylulose 5-phosphate + Iminoglycine + Thiocarboxy-[sulfur-carrier protein] => 2-[(2R,5Z)-2-Carboxy-4-methylthiazol-5(2H)-ylidene]ethyl phosphate. 1-Deoxy-D-xylulose 5-phosphate + Iminoglycine + Thiocarboxy-[sulfur-carrier protein] <=> 2-[(2R,5Z)-2-Carboxy-4-methylthiazol-5(2H)-ylidene]ethyl phosphate + Sulfur-carrier protein + 2 H2O (R10247, EC 2.8.1.10). Catalysed by thiazole synthase: D782_4279.
Step 5: 2-[(2R,5Z)-2-Carboxy-4-methylthiazol-5(2H)-ylidene]ethyl phosphate => 2-(2-Carboxy-4-methylthiazol-5-yl)ethyl phosphate. Reaction R09977. No gene is listed for this step.
Step 6: New starting compound: Aminoimidazole ribotide => 4-Amino-2-methyl-5-(phosphooxymethyl)pyrimidine. Aminoimidazole ribotide + S-Adenosyl-L-methionine <=> 4-Amino-2-methyl-5-(phosphooxymethyl)pyrimidine + 5'-Deoxyadenosine + L-Methionine + Formate + CO (R03472, EC 4.1.99.17). Catalysed by phosphomethylpyrimidine synthase: D782_4275.
Step 7: 4-Amino-2-methyl-5-(phosphooxymethyl)pyrimidine => 4-Amino-5-hydroxymethyl-2-methylpyrimidine diphosphate. ATP + 4-Amino-2-methyl-5-(phosphooxymethyl)pyrimidine <=> ADP + 4-Amino-5-hydroxymethyl-2-methylpyrimidine diphosphate (R04509, EC 2.7.4.7). Catalysed by hydroxymethylpyrimidine/phosphomethylpyrimidine kinase: D782_1529.
Step 8: 4-Amino-5-hydroxymethyl-2-methylpyrimidine diphosphate + 2-(2-Carboxy-4-methylthiazol-5-yl)ethyl phosphate => Thiamin monophosphate. 4-Amino-5-hydroxymethyl-2-methylpyrimidine diphosphate + 2-(2-Carboxy-4-methylthiazol-5-yl)ethyl phosphate <=> Thiamin monophosphate + Diphosphate + CO2 (R10712, EC 2.5.1.3). Catalysed by thiamine-phosphate pyrophosphorylase: D782_4276.
Step 9: Thiamin monophosphate => Thiamin diphosphate. ATP + Thiamin monophosphate <=> ADP + Thiamin diphosphate (R00617, EC 2.7.4.16). Catalysed by thiamine-monophosphate kinase: D782_3438.

[Siroheme biosynthesis, glutamyl-tRNA => siroheme (module M00846, complete in this genome)]
Step 1: L-Glutamyl-tRNA(Glu) => (S)-4-Amino-5-oxopentanoate. Reaction R04109 (D782_1881), as in step 2 of module M00121.
Step 2: (S)-4-Amino-5-oxopentanoate => 5-Aminolevulinate. Reaction R02272 (D782_3717), as in step 3 of module M00121.
Step 3: 5-Aminolevulinate => Porphobilinogen. Reaction R00036 (D782_3490), as in step 4 of module M00121.
Step 4: Porphobilinogen => Hydroxymethylbilane. Reaction R00084 (D782_4346), as in step 5 of module M00121.
Step 5: Hydroxymethylbilane => Uroporphyrinogen III. Reaction R03165 (D782_4347), as in step 6 of module M00121.
Step 6: Uroporphyrinogen III => Precorrin 2. 2 S-Adenosyl-L-methionine + Uroporphyrinogen III <=> 2 S-Adenosyl-L-homocysteine + Precorrin 2 (R03194, EC 2.1.1.107). Catalysed by uroporphyrin-III C-methyltransferase / precorrin-2 dehydrogenase / sirohydrochlorin ferrochelatase: D782_0335, D782_0943; uroporphyrin-III C-methyltransferase: D782_4348.
Step 7: Precorrin 2 => Sirohydrochlorin. Precorrin 2 + NAD+ <=> Sirohydrochlorin + NADH + H+ (R03947, EC 1.3.1.76). Catalysed by uroporphyrin-III C-methyltransferase / precorrin-2 dehydrogenase / sirohydrochlorin ferrochelatase: D782_0335, D782_0943.
Step 8: Sirohydrochlorin => Siroheme. Siroheme + 2 H+ <=> Fe2+ + Sirohydrochlorin (R02864, EC 4.99.1.4). Catalysed by uroporphyrin-III C-methyltransferase / precorrin-2 dehydrogenase / sirohydrochlorin ferrochelatase: D782_0335, D782_0943.

[Ubiquinone biosynthesis, O2-independent, prokaryotes, chorismate (+ polyprenyl-PP) => ubiquinol (module M00989, complete in this genome)]
Step 1: Chorismate <=> 4-Hydroxybenzoate. Reaction R01302 (D782_4226), as in step 1 of module M00117.
Step 2: 4-Hydroxybenzoate + all-trans-Polyprenyl diphosphate => 4-Hydroxy-3-polyprenylbenzoate. Reaction R05000 (D782_4225), as in step 2 of module M00117.
Step 3: 4-Hydroxy-3-polyprenylbenzoate => 2-Polyprenylphenol. Reaction R04985 (D782_4312, D782_0826, D782_0957, D782_1360), as in step 3 of module M00117.
Step 4: 2-Polyprenylphenol => 2-Polyprenyl-6-hydroxyphenol. 2-Polyprenylphenol + Prephenate + Acceptor <=> 2-Polyprenyl-6-hydroxyphenol + Phenylpyruvate + CO2 + Reduced acceptor (R13439, EC 1.97.1.15). Catalysed by 2-(all-trans-polyprenyl)phenol 6-hydroxylase (prephenate) UbiU: D782_0552; 2-(all-trans-polyprenyl)phenol 6-hydroxylase (prephenate) UbiV: D782_0551.
Step 5: 2-Polyprenyl-6-hydroxyphenol => 2-Polyprenyl-6-methoxyphenol. Reaction R08769 (D782_1417), as in step 5 of module M00117.
Step 6: 2-Polyprenyl-6-methoxyphenol => 2-Methoxy-6-all-trans-polyprenyl-1,4-benzoquinol. 2-Polyprenyl-6-methoxyphenol + Prephenate + Acceptor <=> 2-Methoxy-6-all-trans-polyprenyl-1,4-benzoquinol + Phenylpyruvate + CO2 + Reduced acceptor (R13440, EC 1.97.1.15). Catalysed by 2-(all-trans-polyprenyl)phenol 6-hydroxylase (prephenate) UbiU: D782_0552; 2-(all-trans-polyprenyl)phenol 6-hydroxylase (prephenate) UbiV: D782_0551.
Step 7: 2-Methoxy-6-all-trans-polyprenyl-1,4-benzoquinol => 5-Methoxy-2-methyl-3-(all-trans-polyprenyl)benzene-1,4-diol. Reaction R09737 (D782_4320), as in step 7 of module M00117.
Step 8: 5-Methoxy-2-methyl-3-(all-trans-polyprenyl)benzene-1,4-diol => 3-Demethylubiquinol. 5-Methoxy-2-methyl-3-(all-trans-polyprenyl)benzene-1,4-diol + Prephenate + Acceptor <=> 3-Demethylubiquinol + Phenylpyruvate + CO2 + Reduced acceptor (R13441, EC 1.97.1.15). Catalysed by 2-(all-trans-polyprenyl)phenol 6-hydroxylase (prephenate) UbiU: D782_0552; 2-(all-trans-polyprenyl)phenol 6-hydroxylase (prephenate) UbiV: D782_0551.
Step 9: 3-Demethylubiquinol => Ubiquinol. Reaction R12657 (D782_1417), as in step 9 of module M00117.
